One subsystem of ecModel_batch (SysBioChalmers/EnzymeConstrained_humanModels), a genome-scale metabolic model of Homo sapiens: 6 reactions and 1 gene.

1. HMR_5156
   261 ATP + 3 glycyl-tRNA(gly) + 348 H2O + 3 L-alanyl-tRNA(ala) + L-arginyl-tRNA(arg) + L-asparaginyl-tRNA(asn) + 13 L-aspartyl-tRNA(asp) + L-cysteinyl-tRNA(cys) + 3 L-glutaminyl-tRNA(gln) + 9 L-glutamyl-tRNA(glu) + L-histidyl-tRNA(his) + 8 L-isoleucyl-tRNA(ile) + 10 L-leucyl-tRNA(leu) + 7 L-lysyl-tRNA(lys) + 5 L-methionyl-tRNA(met) + 3 L-phenylalanyl-tRNA(phe) + 5 L-prolyl-tRNA(pro) + 3 L-seryl-tRNA(ser) + L-threonyl-tRNA(thr) + 4 L-tyrosyl-tRNA(tyr) + 6 L-valyl-tRNA(val) -> 261 ADP + mitoApo-[ACP] + 261 Pi + 3 tRNA(ala) + tRNA(arg) + tRNA(asn) + 13 tRNA(asp) + tRNA(cys) + 3 tRNA(gln) + 9 tRNA(glu) + 3 tRNA(gly) + tRNA(his) + 8 tRNA(ile) + 10 tRNA(leu) + 7 tRNA(lys) + 5 tRNA(met) + 3 tRNA(phe) + 5 tRNA(pro) + 3 tRNA(ser) + tRNA(thr) + 4 tRNA(tyr) + 6 tRNA(val)  (cytosol)

2. HMR_5169
   855 ATP + 21 glycyl-tRNA(gly) + 1140 H2O + 21 L-alanyl-tRNA(ala) + 20 L-arginyl-tRNA(arg) + 11 L-asparaginyl-tRNA(asn) + 10 L-aspartyl-tRNA(asp) + 5 L-cysteinyl-tRNA(cys) + 17 L-glutaminyl-tRNA(gln) + 22 L-glutamyl-tRNA(glu) + 6 L-histidyl-tRNA(his) + 10 L-isoleucyl-tRNA(ile) + 31 L-leucyl-tRNA(leu) + 19 L-lysyl-tRNA(lys) + 12 L-methionyl-tRNA(met) + 6 L-phenylalanyl-tRNA(phe) + 12 L-prolyl-tRNA(pro) + 20 L-seryl-tRNA(ser) + 12 L-threonyl-tRNA(thr) + 5 L-tryptophanyl-tRNA(trp) + 4 L-tyrosyl-tRNA(tyr) + 21 L-valyl-tRNA(val) -> 855 ADP + 855 Pi + STAR + 21 tRNA(ala) + 20 tRNA(arg) + 11 tRNA(asn) + 10 tRNA(asp) + 5 tRNA(cys) + 17 tRNA(gln) + 22 tRNA(glu) + 21 tRNA(gly) + 6 tRNA(his) + 10 tRNA(ile) + 31 tRNA(leu) + 19 tRNA(lys) + 12 tRNA(met) + 6 tRNA(phe) + 12 tRNA(pro) + 20 tRNA(ser) + 12 tRNA(thr) + 5 tRNA(trp) + 4 tRNA(tyr) + 21 tRNA(val)  (cytosol)

3. HMR_5170
   579 ATP + 13 glycyl-tRNA(gly) + 772 H2O + 10 L-alanyl-tRNA(ala) + 4 L-arginyl-tRNA(arg) + 3 L-asparaginyl-tRNA(asn) + 9 L-aspartyl-tRNA(asp) + 8 L-cysteinyl-tRNA(cys) + 4 L-glutaminyl-tRNA(gln) + 11 L-glutamyl-tRNA(glu) + 3 L-histidyl-tRNA(his) + 12 L-isoleucyl-tRNA(ile) + 28 L-leucyl-tRNA(leu) + 11 L-lysyl-tRNA(lys) + 4 L-methionyl-tRNA(met) + 5 L-phenylalanyl-tRNA(phe) + 19 L-prolyl-tRNA(pro) + 20 L-seryl-tRNA(ser) + 10 L-threonyl-tRNA(thr) + 3 L-tryptophanyl-tRNA(trp) + 4 L-tyrosyl-tRNA(tyr) + 12 L-valyl-tRNA(val) -> 579 ADP + GM2A + 579 Pi + 10 tRNA(ala) + 4 tRNA(arg) + 3 tRNA(asn) + 9 tRNA(asp) + 8 tRNA(cys) + 4 tRNA(gln) + 11 tRNA(glu) + 13 tRNA(gly) + 3 tRNA(his) + 12 tRNA(ile) + 28 tRNA(leu) + 11 tRNA(lys) + 4 tRNA(met) + 5 tRNA(phe) + 19 tRNA(pro) + 20 tRNA(ser) + 10 tRNA(thr) + 3 tRNA(trp) + 4 tRNA(tyr) + 12 tRNA(val)  (cytosol)

4. HMR_5171
   975 ATP + 28 glycyl-tRNA(gly) + 1300 H2O + 38 L-alanyl-tRNA(ala) + 23 L-arginyl-tRNA(arg) + 5 L-asparaginyl-tRNA(asn) + 14 L-aspartyl-tRNA(asp) + 6 L-cysteinyl-tRNA(cys) + 7 L-glutaminyl-tRNA(gln) + 15 L-glutamyl-tRNA(glu) + 10 L-histidyl-tRNA(his) + 6 L-isoleucyl-tRNA(ile) + 37 L-leucyl-tRNA(leu) + 14 L-lysyl-tRNA(lys) + 14 L-methionyl-tRNA(met) + 10 L-phenylalanyl-tRNA(phe) + 26 L-prolyl-tRNA(pro) + 25 L-seryl-tRNA(ser) + 10 L-threonyl-tRNA(thr) + 3 L-tryptophanyl-tRNA(trp) + 14 L-tyrosyl-tRNA(tyr) + 20 L-valyl-tRNA(val) -> 975 ADP + apocytochrome-C + 975 Pi + 38 tRNA(ala) + 23 tRNA(arg) + 5 tRNA(asn) + 14 tRNA(asp) + 6 tRNA(cys) + 7 tRNA(gln) + 15 tRNA(glu) + 28 tRNA(gly) + 10 tRNA(his) + 6 tRNA(ile) + 37 tRNA(leu) + 14 tRNA(lys) + 14 tRNA(met) + 10 tRNA(phe) + 26 tRNA(pro) + 25 tRNA(ser) + 10 tRNA(thr) + 3 tRNA(trp) + 14 tRNA(tyr) + 20 tRNA(val)  (cytosol)

5. DM_PROTEIN
   [protein] [cytosol] -> [protein] [boundary] Closed in the default model.

6. (No1)
   801 ATP [cytosol] + 11 glycyl-tRNA(gly) [cytosol] + 1068 H2O [cytosol] + 23 L-alanyl-tRNA(ala) [cytosol] + 17 L-arginyl-tRNA(arg) [cytosol] + 5 L-asparaginyl-tRNA(asn) [cytosol] + 16 L-aspartyl-tRNA(asp) [cytosol] + 19 L-glutaminyl-tRNA(gln) [cytosol] + 30 L-glutamyl-tRNA(glu) [cytosol] + 6 L-histidyl-tRNA(his) [cytosol] + 41 L-leucyl-tRNA(leu) [cytosol] + 22 L-lysyl-tRNA(lys) [cytosol] + 4 L-methionyl-tRNA(met) [cytosol] + 8 L-phenylalanyl-tRNA(phe) [cytosol] + 10 L-prolyl-tRNA(pro) [cytosol] + 16 L-seryl-tRNA(ser) [cytosol] + 12 L-threonyl-tRNA(thr) [cytosol] + 5 L-tryptophanyl-tRNA(trp) [cytosol] + 7 L-tyrosyl-tRNA(tyr) [cytosol] + 15 L-valyl-tRNA(val) [cytosol] + 0.049603 prot_P13497 [extracellular] -> 801 ADP [cytosol] + apoA1 [cytosol] + 801 Pi [cytosol] + 23 tRNA(ala) [cytosol] + 17 tRNA(arg) [cytosol] + 5 tRNA(asn) [cytosol] + 16 tRNA(asp) [cytosol] + 19 tRNA(gln) [cytosol] + 30 tRNA(glu) [cytosol] + 11 tRNA(gly) [cytosol] + 6 tRNA(his) [cytosol] + 41 tRNA(leu) [cytosol] + 22 tRNA(lys) [cytosol] + 4 tRNA(met) [cytosol] + 8 tRNA(phe) [cytosol] + 10 tRNA(pro) [cytosol] + 16 tRNA(ser) [cytosol] + 12 tRNA(thr) [cytosol] + 5 tRNA(trp) [cytosol] + 7 tRNA(tyr) [cytosol] + 15 tRNA(val) [cytosol]
   Genes: BMP1

Subsystem: Protein assembly